# Cardiolipin Biosynthesis CL(i-13:0/i-18:0/23:0/a-25:0) (SMP0523268)

Organism: Mus musculus
Category: Metabolite Pathway / Metabolic

## Summary
Cardiolipin (CL) is an important component of the inner mitochondrial membrane where it constitutes about 20% of the total lipid composition. It is essential for the optimal function of numerous enzymes that are involved in mitochondrial energy metabolism (Wikipedia). Cardiolipin biosynthesis occurs mainly in the mitochondria, but there also exists an alternative synthesis route for CDP-diacylglycerol that takes place in the endoplasmic reticulum. This second route may supplement this pathway. All membrane-localized enzymes are coloured dark green in the image. First, dihydroxyacetone phosphate (or glycerone phosphate) from glycolysis is used by the cytosolic enzyme glycerol-3-phosphate dehydrogenase [NAD(+)] to synthesize sn-glycerol 3-phosphate. Second, the mitochondrial outer membrane enzyme glycerol-3-phosphate acyltransferase esterifies an acyl-group to the sn-1 position of sn-glycerol 3-phosphate to form 1-acyl-sn-glycerol 3-phosphate (lysophosphatidic acid or LPA). Third, the enzyme 1-acyl-sn-glycerol-3-phosphate acyltransferase converts LPA into phosphatidic acid (PA or 1,2-diacyl-sn-glycerol 3-phosphate) by esterifying an acyl-group to the sn-2 position of the glycerol backbone. PA is then transferred to the inner mitochondrial membrane to continue cardiolipin synthesis. Fourth, magnesium-dependent phosphatidate cytidylyltransferase catalyzes the conversion of PA into CDP-diacylglycerol. Fifth, CDP-diacylglycerol--glycerol-3-phosphate 3-phosphatidyltransferase synthesizes phosphatidylglycerophosphate (PGP). Sixth, phosphatidylglycerophosphatase and protein-tyrosine phosphatase dephosphorylates PGP to form phosphatidylglycerol (PG). Last, cardiolipin synthase catalyzes the synthesis of cardiolipin by transferring a phosphatidyl group from a second CDP-diacylglycerol to PG. It requires a divalent metal cation cofactor.

## Proteins
Glycerol-3-phosphate dehydrogenase [NAD(+)], cytoplasmic (Gpd1, P13707); Glycerol-3-phosphate dehydrogenase [NAD(+)], cytoplasmic (Gpd1, Q5DTS5); 1-Acyl-sn-glycerol-3-phosphate acyltransferase epsilon (Agpat5, Q9D1E8); 1-acyl-sn-glycerol-3-phosphate acyltransferase epsilon (Agpat5, Q8CGN6); Phosphatidate cytidylyltransferase 2 (Cds2, Q99L43); Phosphatidate cytidylyltransferase 2 (Cds2, Q6NSU1); CDP-diacylglycerol--glycerol-3-phosphate 3-phosphatidyltransferase, mitochondrial (Pgs1, Q8BHF7); CDP-diacylglycerol--glycerol-3-phosphate 3-phosphatidyltransferase, mitochondrial (Pgs1, Q8R4R7); Phosphatidylglycerophosphatase and protein-tyrosine phosphatase 1 (Ptpmt1, Q66GT5); Phosphatidylglycerophosphatase and protein-tyrosine phosphatase 1 (Ptpmt1, Q9D622); Glycerol-3-phosphate acyltransferase; Cardiolipin synthase

## Genes in the diagram
Gpam, Crls1

## Metabolites
CDP-DG(i-13:0/i-18:0); Coenzyme A; Cytidine monophosphate; Cytidine triphosphate; Dihydroxyacetone phosphate; Glycerol 3-phosphate; Hydrogen Ion; Isooctadecanoyl-CoA; Isotridecanoyl-CoA; LysoPA(i-13:0/0:0); NAD; NADH; PA(i-13:0/i-18:0); PG(16:0/16:0); PGP(i-13:0/i-18:0); Phosphate; Pyrophosphate; Water

## Reactions among these elements
1. Dihydroxyacetone phosphate + NADH => Glycerol 3-phosphate + NAD; enzyme: Glycerol-3-phosphate dehydrogenase [NAD(+)], cytoplasmic (Gpd1)
2. Isotridecanoyl-CoA + Glycerol 3-phosphate => Coenzyme A + LysoPA(i-13:0/0:0); enzyme: Glycerol-3-phosphate acyltransferase
3. LysoPA(i-13:0/0:0) + Isooctadecanoyl-CoA => PA(i-13:0/i-18:0) + Coenzyme A; enzyme: 1-Acyl-sn-glycerol-3-phosphate acyltransferase epsilon
4. Cytidine triphosphate + PA(i-13:0/i-18:0) => Pyrophosphate + CDP-DG(i-13:0/i-18:0); enzyme: Phosphatidate cytidylyltransferase 2
5. CDP-DG(i-13:0/i-18:0) + Glycerol 3-phosphate => PGP(i-13:0/i-18:0) + Cytidine monophosphate; enzyme: CDP-diacylglycerol--glycerol-3-phosphate 3-phosphatidyltransferase, mitochondrial

## References
PMID 3027100, PMID 3755721, PMID 3015943, PMID 1721057, PMID 16682971, PMID 16141072